adeninyl adenosylcobamide biosynthesis from adenosylcobinamide-GDP in an organism or community that the file does not name
Subsystem of output_pathwaytools_ec042 (PaulineGHG/aucomana), a genome-scale metabolic model of an organism or community that the file does not name. It holds 3 reactions and 3 genes.

reaction | equation | compartment | EC | gene rule | PMID
Nicotinate-nucleotide--dimethylbenzimidazole phosphoribosyltransferase | β-nicotinate D-ribonucleotide + adenine => adenine ribotide phosphate + H+ + nicotinate | cytosol | - | EC042_2229 | -
cobalamin synthase | adenosylcobinamide-GDP + adenine ribotide phosphate => Coα-[α-(adenin-9-yl)]-Coβ-adenosylcobamide 5'-phosphate + GMP + H+ | cytosol | - | EC042_2230 | -
alpha-ribazole phosphatase | Coα-[α-(adenin-9-yl)]-Coβ-adenosylcobamide 5'-phosphate + H2O => Coα-[α-(adenin-7-yl)]-Coβ-adenosylcobamide + phosphate | cytosol | - | EC042_0673 | -

Genes: EC042_2229, EC042_2230, EC042_0673